L-lysine biosynthesis III in an organism or community that the file does not name
Subsystem of SRR22360831_bin.3 (ParkinsonLab/Chicken_microbiome), a genome-scale metabolic model of an organism or community that the file does not name. It holds 3 reactions and 2 genes.
The model file names no subsystems; reactions are grouped by the subsystem or pathway that their identifiers have in BiGG, VMH, KEGG or MetaCyc, so a group may be only a fragment of its pathway.

1. meso-2,6-diaminoheptanedioate:NADP+ oxidoreductase (deaminating), EC 1.4.1.16
   H2O + NADP + meso-2,6-Diaminopimelate <-> H+ + NADPH + NH3 + L-2-Amino-6-oxopimelate  (cytosol)
   Genes: k141_79761_3230_2292

2. 2,3,4,5-Tetrahydrodipicolinate:NAD+ oxidoreductase, EC 1.17.1.8, 1.3.1.26
   H+ + NADH + (2S,4S)-4-Hydroxy-2,3,4,5-tetrahydrodipicolinate -> H2O + NAD + tetrahydrodipicolinate  (cytosol)
   Genes: k141_33394_2532_3602

3. 2,3,4,5-Tetrahydrodipicolinate:NADP+ oxidoreductase, EC 1.17.1.8, 1.3.1.26
   H+ + NADPH + (2S,4S)-4-Hydroxy-2,3,4,5-tetrahydrodipicolinate -> H2O + NADP + tetrahydrodipicolinate  (cytosol)
   Genes: k141_33394_2532_3602